Exchange and demand reactions in an organism or community that the file does not name
Subsystem of Aliivibrio_sp_A17_bc61_testmultiplegenomes (TheMEMOLab/SalmonMicrobialGenomeAtlas_SMGA), a genome-scale metabolic model of an organism or community that the file does not name. It holds 6 reactions.

Boundary reactions, extracellular space, both ways: N-Acetylmuramate; Methane; Enterochelin; Fe-enterobactin; Tungstate.

Boundary reactions, cytosol, both ways: S-Adenosyl-4-methylthio-2-oxobutanoate.